Terpenoid backbone biosynthesis - Streptococcus agalactiae COH1
KEGG pathway sagt00900
Organism: Streptococcus agalactiae COH1 (Prokaryotes > Bacteria > Bacilli > Streptococcus)
Projected from a reference pathway through KEGG orthologs, so not all of it need apply to this organism.
Class: Metabolism > Metabolism of terpenoids and polyketides

[C10-C20 isoprenoid biosynthesis, bacteria (module M00364, complete in this genome)]
1. Dimethylallyl diphosphate + Isopentenyl diphosphate => Geranyl diphosphate. Dimethylallyl diphosphate + Isopentenyl diphosphate <=> Diphosphate + Geranyl diphosphate (R01658, EC 2.5.1.1). Catalysed by geranylgeranyl diphosphate synthase, type II: GBSCOH1_0481.
2. Geranyl diphosphate + Isopentenyl diphosphate => trans,trans-Farnesyl diphosphate. Geranyl diphosphate + Isopentenyl diphosphate <=> Diphosphate + trans,trans-Farnesyl diphosphate (R02003, EC 2.5.1.10). Catalysed by geranylgeranyl diphosphate synthase, type II: GBSCOH1_0481.
3. trans,trans-Farnesyl diphosphate + Isopentenyl diphosphate => Geranylgeranyl diphosphate. trans,trans-Farnesyl diphosphate + Isopentenyl diphosphate <=> Diphosphate + Geranylgeranyl diphosphate (R02061, EC 2.5.1.29). Catalysed by geranylgeranyl diphosphate synthase, type II: GBSCOH1_0481.

[C5 isoprenoid biosynthesis, mevalonate pathway (module M00095, partly present)]
1. Acetyl-CoA <=> Acetoacetyl-CoA. 2 Acetyl-CoA <=> CoA + Acetoacetyl-CoA (R00238, EC 2.3.1.9). Catalysed by acetyl-CoA C-acetyltransferase: GBSCOH1_0450.
2. Acetoacetyl-CoA + Acetyl-CoA => (S)-3-Hydroxy-3-methylglutaryl-CoA. (S)-3-Hydroxy-3-methylglutaryl-CoA + CoA <=> Acetyl-CoA + H2O + Acetoacetyl-CoA (R01978, EC 2.3.3.10). Catalysed by hydroxymethylglutaryl-CoA synthase: GBSCOH1_1176.
3. (S)-3-Hydroxy-3-methylglutaryl-CoA => (R)-Mevalonate. Reaction R02082. No gene is listed for this step.
4. (R)-Mevalonate => (R)-5-Phosphomevalonate. ATP + (R)-Mevalonate <=> ADP + (R)-5-Phosphomevalonate (R02245, EC 2.7.1.36). Catalysed by mevalonate kinase: GBSCOH1_1186.
5. (R)-5-Phosphomevalonate => (R)-5-Diphosphomevalonate. ATP + (R)-5-Phosphomevalonate <=> ADP + (R)-5-Diphosphomevalonate (R03245, EC 2.7.4.2). Catalysed by phosphomevalonate kinase: GBSCOH1_1184.
6. (R)-5-Diphosphomevalonate => Isopentenyl diphosphate. ATP + (R)-5-Diphosphomevalonate <=> ADP + Orthophosphate + Isopentenyl diphosphate + CO2 (R01121, EC 4.1.1.33). Catalysed by diphosphomevalonate decarboxylase: GBSCOH1_1185.
7. Isopentenyl diphosphate <=> Dimethylallyl diphosphate (R01123, EC 5.3.3.2). Catalysed by isopentenyl-diphosphate Delta-isomerase: GBSCOH1_1183.

[Further reactions]
  (S)-3-Hydroxy-3-methylglutaryl-CoA <=> (R)-Mevalonate. (R)-Mevalonate + CoA + 2 NAD+ <=> (S)-3-Hydroxy-3-methylglutaryl-CoA + 2 NADH + 2 H+ (R02081, EC 1.1.1.88). Catalysed by hydroxymethylglutaryl-CoA reductase: GBSCOH1_1177.
  2-C-Methyl-D-erythritol 4-phosphate => 4-(Cytidine 5'-diphospho)-2-C-methyl-D-erythritol. 2-C-Methyl-D-erythritol 4-phosphate + CTP <=> 4-(Cytidine 5'-diphospho)-2-C-methyl-D-erythritol + Diphosphate (R05633, EC 2.7.7.60). Catalysed by 2-C-methyl-D-erythritol 4-phosphate cytidylyltransferase: GBSCOH1_1290.
  4-(Cytidine 5'-diphospho)-2-C-methyl-D-erythritol => 2-Phospho-4-(cytidine 5'-diphospho)-2-C-methyl-D-erythritol. 4-(Cytidine 5'-diphospho)-2-C-methyl-D-erythritol + ATP <=> 2-Phospho-4-(cytidine 5'-diphospho)-2-C-methyl-D-erythritol + ADP (R05634, EC 2.7.1.148). Catalysed by 4-diphosphocytidyl-2-C-methyl-D-erythritol kinase: GBSCOH1_0155.
  trans,trans-Farnesyl diphosphate => di-trans,poly-cis-Undecaprenyl diphosphate. trans,trans-Farnesyl diphosphate + 8 Isopentenyl diphosphate <=> di-trans,poly-cis-Undecaprenyl diphosphate + 8 Diphosphate (R06447, EC 2.5.1.31). Catalysed by undecaprenyl diphosphate synthase: GBSCOH1_1709.

[Modules complete in this genome]
  C10-C20 isoprenoid biosynthesis, bacteria (M00364)
